# Metabolic pathways - Tyto alba (Barn owl) (part 8 of 13)
KEGG pathway tala01100
Organism: Tyto alba (Barn owl) (Eukaryotes > Animals > Birds > Strigiformes)
Genes are placed on KEGG's reference pathway by orthology. The organism may not use every step.

Further reactions:
  Lanosterol <=> 4,4-Dimethyl-5alpha-cholesta-8,14,24-trien-3beta-ol. Lanosterol + 6 Reduced ferredoxin + 6 H+ + 3 Oxygen <=> 4,4-Dimethyl-5alpha-cholesta-8,14,24-trien-3beta-ol + Formate + 6 Oxidized ferredoxin + 4 H2O (R12323, EC 1.14.15.36). Catalysed by sterol 14alpha-demethylase: 104358865.
  Desmosterol <=> Cholesterol. Cholesterol + NADP+ <=> Desmosterol + H+ + NADPH (R01457, EC 1.3.1.72). Catalysed by Delta24-sterol reductase: DHCR24.
  7-Dehydrodesmosterol <=> 7-Dehydrocholesterol. 7-Dehydrodesmosterol + NADPH + H+ <=> 7-Dehydrocholesterol + NADP+ (R07507, EC 1.3.1.72). Catalysed by Delta24-sterol reductase: DHCR24.
  Lathosterol <=> 5alpha-Cholesta-7,24-dien-3beta-ol. Lathosterol + NADP+ <=> 5alpha-Cholesta-7,24-dien-3beta-ol + NADPH + H+ (R05703, EC 1.3.1.72). Catalysed by Delta24-sterol reductase: DHCR24.
  2-Methylpropanoyl-CoA <=> 2-Methylprop-2-enoyl-CoA. 2-Methylpropanoyl-CoA + Acceptor <=> 2-Methylprop-2-enoyl-CoA + Reduced acceptor (R02661, EC 1.3.8.1, 1.3.8.5, 1.3.8.7, 1.3.99.-). Catalysed by butyryl-CoA dehydrogenase: 104359464; acyl-CoA dehydrogenase: ACADM, 104366752; short-chain 2-methylacyl-CoA dehydrogenase: ACADSB; isobutyryl-CoA dehydrogenase: ACAD8 (104355925).
  2-Methylprop-2-enoyl-CoA <=> (S)-3-Hydroxyisobutyryl-CoA. 2-Methylprop-2-enoyl-CoA + H2O <=> (S)-3-Hydroxyisobutyryl-CoA (R04224, EC 4.2.1.17). Catalysed by enoyl-CoA hydratase: ECHS1; enoyl-CoA hydratase / 3-hydroxyacyl-CoA dehydrogenase / 3,2-trans-enoyl-CoA isomerase: EHHADH; enoyl-CoA hydratase / long-chain 3-hydroxyacyl-CoA dehydrogenase: HADHA.
  (S)-3-Hydroxyisobutyryl-CoA <=> (S)-3-Hydroxyisobutyrate. (S)-3-Hydroxyisobutyryl-CoA + H2O <=> CoA + (S)-3-Hydroxyisobutyrate (R05064, EC 3.1.2.4). Catalysed by 3-hydroxyisobutyryl-CoA hydrolase: HIBCH.
  (S)-3-Hydroxyisobutyrate <=> (S)-Methylmalonate semialdehyde. (S)-3-Hydroxyisobutyrate + NAD+ <=> (S)-Methylmalonate semialdehyde + NADH + H+ (R05066, EC 1.1.1.31). Catalysed by 3-hydroxyisobutyrate dehydrogenase: HIBADH (104356599).
  (S)-Methylmalonate semialdehyde <=> Propanoyl-CoA. (S)-Methylmalonate semialdehyde + CoA + NAD+ <=> Propanoyl-CoA + CO2 + NADH + H+ (R00935, EC 1.2.1.27). Catalysed by malonate-semialdehyde dehydrogenase (acetylating) / methylmalonate-semialdehyde dehydrogenase: ALDH6A1.
  (S)-Methylmalonate semialdehyde <=> Methylmalonate. (S)-Methylmalonate semialdehyde + NAD+ + H2O <=> Methylmalonate + NADH + H+ (R03869, EC 1.2.1.3). Catalysed by aldehyde dehydrogenase (NAD+): 104367462, 104367463, ALDH2, ALDH16A1; aldehyde dehydrogenase family 9 member A1: ALDH9A1; aldehyde dehydrogenase family 7 member A1: ALDH7A1.
  (S)-Methylmalonate semialdehyde <=> Methylmalonate. Methylmalonate + Hydrogen peroxide <=> (S)-Methylmalonate semialdehyde + Oxygen + H2O (R03871, EC 1.2.3.1). Catalysed by aldehyde oxidase: 104368060.
  (S)-Methylmalonate semialdehyde <=> L-3-Aminoisobutanoate. L-3-Aminoisobutanoate + 2-Oxoglutarate <=> (S)-Methylmalonate semialdehyde + L-Glutamate (R04188, EC 2.6.1.22). Catalysed by 4-aminobutyrate aminotransferase / (S)-3-amino-2-methylpropionate transaminase: ABAT.
  2-Methylpropanoyl-CoA <=> [Dihydrolipoyllysine-residue (2-methylpropanoyl)transferase] S-(2-methylpropanoyl)dihydrolipoyllysine. 2-Methylpropanoyl-CoA + Enzyme N6-(dihydrolipoyl)lysine <=> CoA + [Dihydrolipoyllysine-residue (2-methylpropanoyl)transferase] S-(2-methylpropanoyl)dihydrolipoyllysine (R02662, EC 2.3.1.168). Catalysed by 2-oxoisovalerate dehydrogenase E2 component (dihydrolipoyl transacylase): DBT.
  (9Z,12Z,15Z)-Octadecatrienoic acid <=> Phosphatidylcholine. Phosphatidylcholine + H2O <=> 1-Acyl-sn-glycero-3-phosphocholine + (9Z,12Z,15Z)-Octadecatrienoic acid (R07859, EC 3.1.1.4). Catalysed by secretory phospholipase A2: PLA2G12A (104355581), PLA2G10 (104356155), PLA2G1B (104357087), PLA2G12B (104357194), 104360589, 104367625, 104368974, 116960074, PROCA1 (116964346), PLA2G3 (116964820); phospholipase B1, membrane-associated: PLB1 (104363295); cytosolic phospholipase A2: 104359793, 104361972, 104364089, PLA2G4A (104366367), PLA2G4C (104366822), 104367971, PLA2G4F (104367972), 104367973, 104367975; calcium-independent phospholipase A2: PLA2G6 (104366172).
  Phosphatidylcholine <=> Phosphatidate. Phosphatidylcholine + H2O <=> Phosphatidate + Choline (R01310, EC 3.1.4.4). Catalysed by phospholipase D1/2: PLD1 (104364745); phospholipase D3/4: PLD4 (104365522), PLD3 (104369378).
  Phosphatidylcholine <=> Phosphatidylserine. Phosphatidylcholine + L-Serine <=> Phosphatidylserine + Choline (R07377). Catalysed by phosphatidylserine synthase 1: PTDSS1 (104364180).
  Phenylpyruvate <=> 2-Hydroxyphenylacetate. Phenylpyruvate + Oxygen <=> 2-Hydroxyphenylacetate + CO2 (R01372, EC 1.13.11.27). Catalysed by 4-hydroxyphenylpyruvate dioxygenase: HPD.
  Phenylpyruvate <=> 2-Hydroxy-3-phenylpropenoate (R01378, EC 5.3.2.1). Catalysed by phenylpyruvate tautomerase: 104367661.
  L-Phenylalanine <=> Phenylpyruvate. L-Phenylalanine + H2O + Oxygen <=> Phenylpyruvate + Ammonia + Hydrogen peroxide (R00689, EC 1.4.3.2). Catalysed by L-amino-acid oxidase: IL4I1.
  Phenylacetic acid <=> Phenylacetaldehyde. Phenylacetaldehyde + NAD+ + H2O <=> Phenylacetic acid + NADH + H+ (R02536, EC 1.2.1.5). Catalysed by aldehyde dehydrogenase (NAD(P)+): ALDH3B1, 116961870.
  Phenylacetic acid <=> Phenylacetaldehyde. Phenylacetaldehyde + NADP+ + H2O <=> Phenylacetic acid + NADPH + H+ (R02537, EC 1.2.1.5). Catalysed by aldehyde dehydrogenase (NAD(P)+): ALDH3B1, 116961870.
  3-Fumarylpyruvate <=> Fumarate + Pyruvate. 3-Fumarylpyruvate + H2O <=> Fumarate + Pyruvate (R01085, EC 3.7.1.5). Catalysed by acylpyruvate hydrolase: FAHD1 (104361455).
  Gentisate aldehyde <=> 2,5-Dihydroxybenzoate. 2,5-Dihydroxybenzoate + Hydrogen peroxide <=> Gentisate aldehyde + Oxygen + H2O (R02657, EC 1.2.3.1). Catalysed by aldehyde oxidase: 104368060.
  L-Phenylalanine <=> Phenethylamine. L-Phenylalanine <=> Phenethylamine + CO2 (R00699, EC 4.1.1.28). Catalysed by aromatic-L-amino-acid/L-tryptophan decarboxylase: DDC.
  L-Phenylalanine <=> L-Tyrosine. Tetrahydrobiopterin + L-Phenylalanine + Oxygen <=> Dihydrobiopterin + L-Tyrosine + H2O (R01795, EC 1.14.16.1). Catalysed by phenylalanine-4-hydroxylase: 104367747.
  L-Tyrosine + 3,4-Dihydroxy-L-phenylalanine <=> Dopaquinone. 3,4-Dihydroxy-L-phenylalanine + L-Tyrosine + Oxygen <=> Dopaquinone + 3,4-Dihydroxy-L-phenylalanine + H2O (R02078, EC 1.14.18.1). Catalysed by tyrosinase: TYR.
  3-(4-Hydroxyphenyl)pyruvate <=> 2-Hydroxy-3-(4-hydroxyphenyl)propenoate (R03342, EC 5.3.2.1). Catalysed by phenylpyruvate tautomerase: 104367661.
  4-Hydroxyphenylacetaldehyde <=> 4-Hydroxyphenylacetate. 4-Hydroxyphenylacetaldehyde + NAD+ + H2O <=> 4-Hydroxyphenylacetate + NADH + H+ (R02695, EC 1.2.1.5). Catalysed by aldehyde dehydrogenase (NAD(P)+): ALDH3B1, 116961870.
  4-Hydroxyphenylacetaldehyde <=> 4-Hydroxyphenylacetate. 4-Hydroxyphenylacetaldehyde + NADP+ + H2O <=> 4-Hydroxyphenylacetate + NADPH + H+ (R02697, EC 1.2.1.5). Catalysed by aldehyde dehydrogenase (NAD(P)+): ALDH3B1, 116961870.
  Mandelonitrile <=> Prunasin. Prunasin + H2O <=> Mandelonitrile + D-Glucose (R02558, EC 3.2.1.21). Catalysed by beta-glucosidase: 116962668.
  Prunasin <=> Amygdalin. Prunasin + D-Glucose <=> Amygdalin + H2O (R02985, EC 3.2.1.21). Catalysed by beta-glucosidase: 116962668.
  Quercetin <=> Isoquercitrin. Isoquercitrin + H2O <=> Quercetin + beta-D-Glucose (R13065, EC 3.2.1.21). Catalysed by beta-glucosidase: 116962668.
  4-Coumaryl alcohol <=> p-Hydroxyphenyl lignin (R04007, EC 1.11.1.7). Catalysed by peroxiredoxin 6: PRDX6 (104364790).
  Coniferyl alcohol <=> Guaiacyl lignin (R02596, EC 1.11.1.7). Catalysed by peroxiredoxin 6: PRDX6.
  Sinapyl alcohol <=> Syringyl lignin (R03919, EC 1.11.1.7). Catalysed by peroxiredoxin 6: PRDX6.
  cis-Aconitate <=> Itaconate. cis-Aconitate <=> Itaconate + CO2 (R02243, EC 4.1.1.6). Catalysed by aconitate decarboxylase: ACOD1 (104355633), 104360232.
  Citrate <=> beta-Citryl-L-glutamate. ATP + Citrate + L-Glutamate <=> ADP + Orthophosphate + beta-Citryl-L-glutamate (R10677, EC 6.3.1.17). Catalysed by beta-citrylglutamate/N-acetylaspartylglutamate synthase: RIMKLB (104365181).
  3-Phospho-D-glyceroyl phosphate <=> 2,3-Bisphospho-D-glycerate (R01662, EC 5.4.2.4). Catalysed by bisphosphoglycerate/phosphoglycerate mutase: BPGM.
  2,3-Bisphospho-D-glycerate <=> 3-Phospho-D-glycerate. 2,3-Bisphospho-D-glycerate + Protein histidine <=> 3-Phospho-D-glycerate + Protein N(tau)-phospho-L-histidine (R01516, EC 5.4.2.11). Catalysed by bisphosphoglycerate/phosphoglycerate mutase: BPGM.
  2,3-Bisphospho-D-glycerate <=> 2-Phospho-D-glycerate. 2,3-Bisphospho-D-glycerate + H2O <=> 2-Phospho-D-glycerate + Orthophosphate (R09532, EC 3.1.3.80). Catalysed by multiple inositol-polyphosphate phosphatase / 2,3-bisphosphoglycerate 3-phosphatase: MINPP1 (104358323).
  D-Ribulose 5-phosphate <=> D-Ribulose. ATP + D-Ribulose <=> ADP + D-Ribulose 5-phosphate (R01526, EC 2.7.1.47). Catalysed by D-ribulokinase: FGGY (104368487).
  GTP <=> GMP. GTP + H2O <=> GMP + Diphosphate (R00426, EC 3.6.1.9). Catalysed by ectonucleotide pyrophosphatase/phosphodiesterase family member 1/3: ENPP3, ENPP1.
  GMP <=> GDP. GDP + H2O <=> GMP + Orthophosphate (R00328, EC 3.6.1.5, 3.6.1.6). Catalysed by apyrase: 104358206, ENTPD1, 104363868, ENTPD3, 116964210; ectonucleoside triphosphate diphosphohydrolase 5/6: ENTPD6 (104355939), ENTPD5 (104367742); soluble calcium-activated nucleotidase 1: CANT1 (104363503); ectonucleoside triphosphate diphosphohydrolase 4: ENTPD4 (104363903).
  GDP <=> GTP. GTP + H2O <=> GDP + Orthophosphate (R00335, EC 3.6.1.5). Catalysed by apyrase: 104358206, ENTPD1, 104363868, ENTPD3, 116964210.
  Guanosine 3'-diphosphate 5'-triphosphate <=> Guanosine 3',5'-bis(diphosphate). Guanosine 3'-diphosphate 5'-triphosphate + H2O <=> Guanosine 3',5'-bis(diphosphate) + Orthophosphate (R03409, EC 3.6.1.11). Catalysed by exopolyphosphatase: 116960147, 116963786.
  Guanosine 3',5'-bis(diphosphate) <=> GDP. Guanosine 3',5'-bis(diphosphate) + H2O <=> GDP + Diphosphate (R00336, EC 3.1.7.2). Catalysed by guanosine-3',5'-bis(diphosphate) 3'-pyrophosphohydrolase: HDDC3 (116959053).
  GDP <=> GTP. GTP + Pyruvate <=> GDP + Phosphoenolpyruvate (R00430, EC 2.7.1.40). Catalysed by pyruvate kinase: PKM.
  GTP <=> 3',5'-Cyclic GMP. GTP <=> 3',5'-Cyclic GMP + Diphosphate (R00434, EC 4.6.1.1, 4.6.1.2). Catalysed by adenylate cyclase 1: ADCY1 (104361601); adenylate cyclase 2: ADCY2 (104359690); adenylate cyclase 3: ADCY3 (116958839); adenylate cyclase 5: ADCY5 (104360348); adenylate cyclase 6: ADCY6 (116960680); adenylate cyclase 7: ADCY7 (104368104); adenylate cyclase 8: ADCY8 (104358260); adenylate cyclase 9: ADCY9 (104366998); guanylate cyclase soluble subunit alpha: GUCY1A1 (104359210), GUCY1A2 (104361803); guanylate cyclase soluble subunit beta: GUCY1B1 (104361705), 104367666; heat-stable enterotoxin receptor: GUCY2C (104361832); guanylate cyclase 2F: GUCY2F (104356975); atrial natriuretic peptide receptor 1: NPR1 (116960864); atrial natriuretic peptide receptor 2: 104357822, 116964697.
  3',5'-Cyclic GMP <=> GMP. 3',5'-Cyclic GMP + H2O <=> GMP (R01234, EC 3.1.4.17, 3.1.4.35). Catalysed by cGMP-inhibited 3',5'-cyclic phosphodiesterase B: PDE3B (104361522); dual 3',5'-cyclic-AMP and -GMP phosphodiesterase 11: PDE11A (104366568); calcium/calmodulin-dependent 3',5'-cyclic nucleotide phosphodiesterase: PDE1C (104359121), PDE1A (104367134), PDE1B (116959394); rod cGMP-specific 3',5'-cyclic phosphodiesterase subunit beta: PDE6B (104361350); cone cGMP-specific 3',5'-cyclic phosphodiesterase subunit alpha': PDE6C (104362561); retinal rod rhodopsin-sensitive cGMP 3',5'-cyclic phosphodiesterase subunit delta: PDE6D (104356433); retinal rod rhodopsin-sensitive cGMP 3',5'-cyclic phosphodiesterase subunit gamma: PDE6G (116960852); retinal cone rhodopsin-sensitive cGMP 3',5'-cyclic phosphodiesterase subunit gamma: PDE6H (104364949); high affinity cGMP-specific 3',5'-cyclic phosphodiesterase 9: PDE9A (104359581); cGMP-specific 3',5'-cyclic phosphodiesterase: PDE5A (104357631); cGMP-dependent 3',5'-cyclic phosphodiesterase: PDE2A (116963031); cAMP and cAMP-inhibited cGMP 3',5'-cyclic phosphodiesterase 10: PDE10A (104358382); cGMP-inhibited 3',5'-cyclic phosphodiesterase A: PDE3A (104363749).
  Guanine <=> GMP. GMP + Diphosphate <=> Guanine + 5-Phospho-alpha-D-ribose 1-diphosphate (R01229, EC 2.4.2.8). Catalysed by hypoxanthine phosphoribosyltransferase: 104356774, HPRT1 (104360736).
  Xanthine <=> Xanthosine 5'-phosphate. Xanthosine 5'-phosphate + Diphosphate <=> Xanthine + 5-Phospho-alpha-D-ribose 1-diphosphate (R02142, EC 2.4.2.8). Catalysed by hypoxanthine phosphoribosyltransferase: 104356774, HPRT1.
  Xanthosine 5'-phosphate <=> Xanthosine. Xanthosine 5'-phosphate + H2O <=> Xanthosine + Orthophosphate (R02719, EC 3.1.3.5). Catalysed by 5'-nucleotidase: 104357508, 104359556, NT5M, NT5C2, NT5C, NT5C1A, 116959026; 5'-nucleotidase: NT5E.
  Xanthosine <=> Xanthine. Xanthosine + Orthophosphate <=> Xanthine + alpha-D-Ribose 1-phosphate (R02297, EC 2.4.2.1). Catalysed by purine-nucleoside phosphorylase: PNP.
  1,7-Dimethylxanthine <=> 5-Acetylamino-6-formylamino-3-methyluracil (R07940, EC 2.3.1.5). Catalysed by arylamine N-acetyltransferase: 104357345, 104357346, 104357347.
  1,7-Dimethylxanthine <=> 1,7-Dimethyluric acid. 1,7-Dimethylxanthine + Oxygen + H2O <=> 1,7-Dimethyluric acid + Hydrogen peroxide (R07977, EC 1.17.3.2). Catalysed by xanthine dehydrogenase/oxidase: XDH.
  dGTP <=> dGMP. dGTP + H2O <=> dGMP + Diphosphate (R01855, EC 3.6.1.-). Catalysed by XTP/dITP diphosphohydrolase: ITPA (104358973).
  Deoxyguanosine <=> dGMP. ATP + Deoxyguanosine <=> ADP + dGMP (R01967, EC 2.7.1.113). Catalysed by deoxycitidine/deoxyadenosine/deoxyguanosine kinase: 104356318, DCK (104367925); deoxyguanosine kinase: DGUOK (116959717).
  Deoxyguanosine <=> dGMP. dGMP + H2O <=> Deoxyguanosine + Orthophosphate (R01968, EC 3.1.3.5, 3.1.3.89). Catalysed by 5'-nucleotidase: 104357508, 104359556, NT5M, NT5C2, NT5C, NT5C1A, 116959026; 5'-deoxynucleotidase: HDDC2 (104355898); 5'-nucleotidase: NT5E.
  Deoxyguanosine <=> Guanine. Deoxyguanosine + Orthophosphate <=> Guanine + 2-Deoxy-D-ribose 1-phosphate (R01969, EC 2.4.2.1). Catalysed by purine-nucleoside phosphorylase: PNP.
  Dihydrofolate <=> Folate. Dihydrofolate + NAD+ <=> Folate + NADH + H+ (R02235, EC 1.5.1.3). Catalysed by dihydrofolate reductase: DHFR.
  Folate <=> Tetrahydrofolate. Tetrahydrofolate + 2 NAD+ <=> Folate + 2 NADH + 2 H+ (R00937, EC 1.5.1.3). Catalysed by dihydrofolate reductase: DHFR.
  Tetrahydrofolate <=> 10-Formyltetrahydrofolate. 10-Formyltetrahydrofolate + NADP+ + H2O <=> Tetrahydrofolate + CO2 + NADPH + H+ (R00941, EC 1.5.1.6). Catalysed by formyltetrahydrofolate dehydrogenase: ALDH1L2 (104359730).
  5,10-Methylenetetrahydrofolate <=> 5-Methyltetrahydrofolate. 5-Methyltetrahydrofolate + NADP+ <=> 5,10-Methylenetetrahydrofolate + NADPH + H+ (R01224, EC 1.5.1.53). Catalysed by methylenetetrahydrofolate reductase (NADPH): MTHFR (104368439).
  Tetrahydrofolate <=> Folinic acid. Folinic acid + L-Glutamate <=> Tetrahydrofolate + N-Formyl-L-glutamate (R03189, EC 2.1.2.5). Catalysed by glutamate formiminotransferase / formiminotetrahydrofolate cyclodeaminase: FTCD.
  Folinic acid <=> 5,10-Methenyltetrahydrofolate. ATP + Folinic acid + H+ <=> ADP + Orthophosphate + 5,10-Methenyltetrahydrofolate (R02301, EC 6.3.3.2). Catalysed by 5-formyltetrahydrofolate cyclo-ligase: MTHFS (104358308).
  5,10-Methenyltetrahydrofolate <=> 5-Formiminotetrahydrofolate. 5-Formiminotetrahydrofolate + H+ <=> 5,10-Methenyltetrahydrofolate + Ammonia (R02302, EC 4.3.1.4). Catalysed by glutamate formiminotransferase / formiminotetrahydrofolate cyclodeaminase: FTCD.
  Tetrahydrofolate <=> 10-Formyltetrahydrofolate. L-Methionyl-tRNA + 10-Formyltetrahydrofolate <=> Tetrahydrofolate + N-Formylmethionyl-tRNA (R03940, EC 2.1.2.9). Catalysed by methionyl-tRNA formyltransferase: MTFMT (104358076).
  Tetrahydrofolate <=> 5,10-Methenyltetrahydrofolate. 5'-Phosphoribosylglycinamide + 5,10-Methenyltetrahydrofolate + H2O <=> 5'-Phosphoribosyl-N-formylglycinamide + Tetrahydrofolate (R04326, EC 2.1.2.2). Catalysed by phosphoribosylamine--glycine ligase / phosphoribosylglycinamide formyltransferase / phosphoribosylformylglycinamidine cyclo-ligase: GART, 104361256.
  Folate <=> Tetrahydrofolate. Tetrahydrofolate + 2 NADP+ <=> Folate + 2 NADPH + 2 H+ (R00940, EC 1.5.1.3). Catalysed by dihydrofolate reductase: DHFR.
  Dihydrofolate <=> Folate. Dihydrofolate + NADP+ <=> Folate + NADPH + H+ (R02236, EC 1.5.1.3). Catalysed by dihydrofolate reductase: DHFR.
  L-Methionine <=> 4-Methylthio-2-oxobutanoic acid. L-Methionine + H2O + Oxygen <=> 4-Methylthio-2-oxobutanoic acid + Ammonia + Hydrogen peroxide (R00648, EC 1.4.3.2). Catalysed by L-amino-acid oxidase: IL4I1.
  Methanethiol <=> Hydrogen sulfide. Methanethiol + Oxygen + H2O <=> Hydrogen sulfide + Formaldehyde + Hydrogen peroxide (R01851, EC 1.8.3.4). Catalysed by methanethiol oxidase: 104358375, 104364922, 116963754, 122152610, 122152611, 122152612, 122152619.
  Thiosulfate <=> Sulfite. Thiosulfate + Cyanide ion <=> Sulfite + Thiocyanate (R01931, EC 2.8.1.1). Catalysed by thiosulfate/3-mercaptopyruvate sulfurtransferase: TST, 104362147.
  ADP <=> AMP. ADP + H2O <=> AMP + Orthophosphate (R00122, EC 3.6.1.5). Catalysed by apyrase: 104358206, ENTPD1, 104363868, ENTPD3, 116964210.
  AMP <=> Adenosine. ATP + Adenosine <=> ADP + AMP (R00185, EC 2.7.1.20). Catalysed by adenosine kinase: ADK (104366273).
  Adenosine <=> Adenine. Adenosine + Orthophosphate <=> Adenine + alpha-D-Ribose 1-phosphate (R01561, EC 2.4.2.1). Catalysed by purine-nucleoside phosphorylase: PNP; purine-nucleoside/S-methyl-5'-thioadenosine phosphorylase / adenosine deaminase: LACC1.
  AMP <=> Adenine. AMP + Diphosphate <=> Adenine + 5-Phospho-alpha-D-ribose 1-diphosphate (R00190, EC 2.4.2.7). Catalysed by adenine phosphoribosyltransferase: APRT (104359177).
  P1,P4-Bis(5'-adenosyl)tetraphosphate <=> ATP. P1,P4-Bis(5'-adenosyl)tetraphosphate + H2O <=> ATP + AMP (R00184, EC 3.6.1.17). Catalysed by bis(5'-nucleosidyl)-tetraphosphatase: NUDT2 (104367338).
  ATP <=> AMP. ATP + H2O <=> AMP + Diphosphate (R00087, EC 3.6.1.9). Catalysed by ectonucleotide pyrophosphatase/phosphodiesterase family member 1/3: ENPP3, ENPP1.
  ATP <=> 3',5'-Cyclic AMP. ATP <=> 3',5'-Cyclic AMP + Diphosphate (R00089, EC 4.6.1.1). Catalysed by adenylate cyclase 1: ADCY1; adenylate cyclase 2: ADCY2; adenylate cyclase 3: ADCY3; adenylate cyclase 5: ADCY5; adenylate cyclase 6: ADCY6; adenylate cyclase 7: ADCY7; adenylate cyclase 8: ADCY8; adenylate cyclase 9: ADCY9.
  3',5'-Cyclic AMP <=> AMP. 3',5'-Cyclic AMP + H2O <=> AMP (R00191, EC 3.1.4.17, 3.1.4.53). Catalysed by cAMP-specific phosphodiesterase 4: PDE4C (104356725), PDE4D (104366973), PDE4B (104369086); cGMP-inhibited 3',5'-cyclic phosphodiesterase B: PDE3B; dual 3',5'-cyclic-AMP and -GMP phosphodiesterase 11: PDE11A; calcium/calmodulin-dependent 3',5'-cyclic nucleotide phosphodiesterase: PDE1C, PDE1A, PDE1B; cGMP-dependent 3',5'-cyclic phosphodiesterase: PDE2A; high affinity cAMP-specific 3',5'-cyclic phosphodiesterase 7: PDE7B (104358932), PDE7A (104359395); high affinity cAMP-specific and IBMX-insensitive 3',5'-cyclic phosphodiesterase 8: PDE8B (104357732), PDE8A (104366438); cAMP and cAMP-inhibited cGMP 3',5'-cyclic phosphodiesterase 10: PDE10A; cGMP-inhibited 3',5'-cyclic phosphodiesterase A: PDE3A.
  dATP <=> dADP. dATP + Pyruvate <=> dADP + Phosphoenolpyruvate (R01138, EC 2.7.1.40). Catalysed by pyruvate kinase: PKM.
  dADP <=> dAMP. ATP + dAMP <=> ADP + dADP (R01547, EC 2.7.4.3). Catalysed by adenylate kinase: AK7, AK2, AK5, AK8, AK1, AK4; adenylate kinase: AK6; adenylate/nucleoside-diphosphate kinase: AK9.
  dAMP <=> Deoxyadenosine. dAMP + H2O <=> Deoxyadenosine + Orthophosphate (R02088, EC 3.1.3.5, 3.1.3.89). Catalysed by 5'-nucleotidase: 104357508, 104359556, NT5M, NT5C2, NT5C, NT5C1A, 116959026; 5'-deoxynucleotidase: HDDC2; 5'-nucleotidase: NT5E.
  Deoxyadenosine <=> Deoxyinosine. Deoxyadenosine + H2O <=> Deoxyinosine + Ammonia (R02556, EC 3.5.4.4). Catalysed by adenosine deaminase: ADA; adenosine deaminase CECR1: ADA2.
  Deoxyadenosine <=> Adenine. Deoxyadenosine + Orthophosphate <=> Adenine + 2-Deoxy-D-ribose 1-phosphate (R02557, EC 2.4.2.1). Catalysed by purine-nucleoside phosphorylase: PNP.
  dAMP <=> Deoxyadenosine. ATP + Deoxyadenosine <=> ADP + dAMP (R02089, EC 2.7.1.76). Catalysed by deoxycitidine/deoxyadenosine/deoxyguanosine kinase: 104356318, DCK.
  Sulfite <=> Sulfate. Sulfite + Oxygen + H2O <=> Sulfate + Hydrogen peroxide (R00533, EC 1.8.3.1). Catalysed by sulfite oxidase: SUOX (116961450).
  Hydrogen sulfide <=> S-Sulfanylglutathione. Hydrogen sulfide + Glutathione + Quinone <=> S-Sulfanylglutathione + Hydroquinone (R11929, EC 1.8.5.8). Catalysed by eukaryotic sulfide quinone oxidoreductase: SQOR (104355573).
  Cob(I)yrinate a,c diamide <=> Adenosyl cobyrinate a,c diamide. Cob(I)yrinate a,c diamide + ATP <=> Adenosyl cobyrinate a,c diamide + Triphosphate (R05220, EC 2.5.1.17). Catalysed by cob(I)alamin adenosyltransferase: MMAB.
  1-(5'-Phosphoribosyl)-5-amino-4-imidazolecarboxamide <=> 5-Amino-4-imidazolecarboxyamide. 1-(5'-Phosphoribosyl)-5-amino-4-imidazolecarboxamide + Diphosphate <=> 5-Amino-4-imidazolecarboxyamide + 5-Phospho-alpha-D-ribose 1-diphosphate (R04378, EC 2.4.2.7). Catalysed by adenine phosphoribosyltransferase: APRT.
  Hypoxanthine <=> Deoxyinosine. Deoxyinosine + Orthophosphate <=> Hypoxanthine + 2-Deoxy-D-ribose 1-phosphate (R02748, EC 2.4.2.1). Catalysed by purine-nucleoside phosphorylase: PNP.
  IMP <=> Hypoxanthine. IMP + Diphosphate <=> Hypoxanthine + 5-Phospho-alpha-D-ribose 1-diphosphate (R01132, EC 2.4.2.8). Catalysed by hypoxanthine phosphoribosyltransferase: 104356774, HPRT1.
  IMP <=> GMP. IMP + Ammonia + NADP+ <=> GMP + NADPH + H+ (R01134, EC 1.7.1.7). Catalysed by GMP reductase: GMPR (104357073).
  Dimethylallyl diphosphate <=> tRNA containing 6-isopentenyladenosine. Dimethylallyl diphosphate + tRNA adenine <=> Diphosphate + tRNA containing 6-isopentenyladenosine (R01122, EC 2.5.1.75). Catalysed by tRNA dimethylallyltransferase: TRIT1 (104358785).
  3-Methyl-2-oxobutanoic acid <=> [Dihydrolipoyllysine-residue (2-methylpropanoyl)transferase] S-(2-methylpropanoyl)dihydrolipoyllysine. 3-Methyl-2-oxobutanoic acid + Enzyme N6-(lipoyl)lysine <=> [Dihydrolipoyllysine-residue (2-methylpropanoyl)transferase] S-(2-methylpropanoyl)dihydrolipoyllysine + CO2 (R01701, EC 1.2.4.4). Catalysed by 2-oxoisovalerate dehydrogenase E1 component subunit beta: BCKDHB.
  2-Oxobutanoate <=> 2-(alpha-Hydroxypropyl)thiamine diphosphate. 2-Oxobutanoate + Thiamin diphosphate <=> 2-(alpha-Hydroxypropyl)thiamine diphosphate + CO2 (R10996, EC 1.2.4.4). Catalysed by 2-oxoisovalerate dehydrogenase E1 component subunit beta: BCKDHB.
  2-(alpha-Hydroxypropyl)thiamine diphosphate <=> Enzyme N6-(S-propyldihydrolipoyl)lysine. 2-(alpha-Hydroxypropyl)thiamine diphosphate + Enzyme N6-(lipoyl)lysine <=> Enzyme N6-(S-propyldihydrolipoyl)lysine + Thiamin diphosphate (R10997, EC 1.2.4.4). Catalysed by 2-oxoisovalerate dehydrogenase E1 component subunit beta: BCKDHB.
  (S)-3-Methyl-2-oxopentanoic acid <=> [Dihydrolipoyllysine-residue (2-methylpropanoyl)transferase] S-(2-methylbutanoyl)dihydrolipoyllysine. (S)-3-Methyl-2-oxopentanoic acid + Enzyme N6-(lipoyl)lysine <=> [Dihydrolipoyllysine-residue (2-methylpropanoyl)transferase] S-(2-methylbutanoyl)dihydrolipoyllysine + CO2 (R04225, EC 1.2.4.4). Catalysed by 2-oxoisovalerate dehydrogenase E1 component subunit beta: BCKDHB.
  (S)-2-Methylbutanoyl-CoA <=> [Dihydrolipoyllysine-residue (2-methylpropanoyl)transferase] S-(2-methylbutanoyl)dihydrolipoyllysine. (S)-2-Methylbutanoyl-CoA + Enzyme N6-(dihydrolipoyl)lysine <=> CoA + [Dihydrolipoyllysine-residue (2-methylpropanoyl)transferase] S-(2-methylbutanoyl)dihydrolipoyllysine (R03174, EC 2.3.1.168). Catalysed by 2-oxoisovalerate dehydrogenase E2 component (dihydrolipoyl transacylase): DBT.
  D-Fructose <=> D-Fructose 6-phosphate. ATP + D-Fructose <=> ADP + D-Fructose 6-phosphate (R00760, EC 2.7.1.1). Catalysed by hexokinase: HK3, HKDC1, HK1, 104368811.
  D-Fructose <=> D-Fructose 1-phosphate. ATP + D-Fructose <=> ADP + D-Fructose 1-phosphate (R00866, EC 2.7.1.3). Catalysed by ketohexokinase: KHK (122154502).
  D-Fructose 1-phosphate <=> Glycerone phosphate. D-Fructose 1-phosphate <=> Glycerone phosphate + D-Glyceraldehyde (R02568, EC 4.1.2.13). Catalysed by fructose-bisphosphate aldolase, class I: ALDOB, ALDOC.
  alpha-D-Glucose <=> beta-D-Glucose (R01602, EC 5.1.3.3). Catalysed by aldose 1-epimerase: GALM.
  beta-D-Glucose <=> beta-D-Glucose 6-phosphate. ATP + beta-D-Glucose <=> ADP + beta-D-Glucose 6-phosphate (R01600, EC 2.7.1.1, 2.7.1.2). Catalysed by hexokinase: HK3, HKDC1, HK1, 104368811; glucokinase: GCK.
  beta-D-Glucose <=> beta-D-Glucose 6-phosphate. beta-D-Glucose + ADP <=> beta-D-Glucose 6-phosphate + AMP (R09086, EC 2.7.1.147). Catalysed by ADP-dependent glucokinase: ADPGK.
  alpha-D-Glucose <=> Dextrin. Dextrin + H2O <=> D-Glucose + Dextrin (R01791, EC 3.2.1.3). Catalysed by maltase-glucoamylase: 104357119, SI (104365825).
  alpha-D-Glucose 6-phosphate <=> alpha-D-Glucose. alpha-D-Glucose 6-phosphate + H2O <=> alpha-D-Glucose + Orthophosphate (R01788, EC 3.1.3.9). Catalysed by glucose-6-phosphatase: G6PC1 (104365234), G6PC2 (104366573), 122152839.
  (Man)1 (Ser/Thr)1 <=> (GlcNAc)1 (Man)1 (Ser/Thr)1. UDP-N-acetyl-D-glucosamine + G13027 <=> UDP + G13026 (R07619, EC 2.4.1.-). Catalysed by beta-1,2-N-acetylglucosaminyltransferase: POMGNT1 (104363736).
  (GlcNAc)1 (Man)1 (Ser/Thr)1 <=> (GlcNAc)2 (Man)1 (Ser/Thr)1. UDP-N-acetyl-D-glucosamine + G13026 <=> UDP + G13028 (R07621, EC 2.4.1.-). Catalysed by mannosyl alpha-1,6-glycoprotein beta-1,6-N-acetyl-glucosaminyltransferase, isozyme B: MGAT5B.
  CTP <=> CMP. CTP + H2O <=> CMP + Diphosphate (R00515, EC 3.6.1.9, 3.6.1.-). Catalysed by ectonucleotide pyrophosphatase/phosphodiesterase family member 1/3: ENPP3, ENPP1; putative bifunctional nucleoside triphosphate pyrophosphatase / methyltransferase: ASMTL (104356354).
  CMP <=> Cytidine. CMP + H2O <=> Cytidine + Orthophosphate (R00511, EC 3.1.3.5, 3.1.3.91). Catalysed by 5'-nucleotidase: 104357508, 104359556, NT5M, NT5C2, NT5C, NT5C1A, 116959026; 5'-nucleotidase: NT5E; 7-methylguanosine nucleotidase: NT5C3B (104363035), NT5C3A (104368114).
  Cytidine <=> Uridine. Cytidine + H2O <=> Uridine + Ammonia (R01878, EC 3.5.4.5). Catalysed by cytidine deaminase: CDA (104359242); cytidine deaminase: CDADC1 (104357315).
  Malonate <=> Malonyl-CoA. ATP + Malonate + CoA <=> AMP + Diphosphate + Malonyl-CoA (R12300, EC 6.2.1.76, 6.2.1.-). Catalysed by malonyl-CoA/methylmalonyl-CoA synthetase: ACSF3.
  Uracil <=> Pseudouridine 5'-phosphate. Uracil + D-Ribose 5-phosphate <=> Pseudouridine 5'-phosphate + H2O (R01055, EC 4.2.1.70). Catalysed by pseudouridylate synthase / pseudouridine kinase: 104365792.
  CMP <=> Cytidine. ATP + Cytidine <=> ADP + CMP (R00513, EC 2.7.1.48). Catalysed by uridine kinase: UCK1 (104356286), UCK2 (104368070), UCKL1 (104368392), 116965195.
  CMP <=> Cytidine. UTP + Cytidine <=> UDP + CMP (R00516). Catalysed by uridine kinase: UCK1, UCK2, UCKL1, 116965195.
  CMP <=> Cytidine. GTP + Cytidine <=> GDP + CMP (R00517, EC 2.7.1.48). Catalysed by uridine kinase: UCK1, UCK2, UCKL1, 116965195.
  CMP <=> Cytidine. dATP + Cytidine <=> dADP + CMP (R01548). Catalysed by uridine kinase: UCK1, UCK2, UCKL1, 116965195.
  CMP <=> Cytidine. dGTP + Cytidine <=> dGDP + CMP (R02091). Catalysed by uridine kinase: UCK1, UCK2, UCKL1, 116965195.
  CMP <=> Cytidine. dCTP + Cytidine <=> dCDP + CMP (R02371). Catalysed by uridine kinase: UCK1, UCK2, UCKL1, 116965195.
  CMP <=> Cytidine. dUTP + Cytidine <=> dUDP + CMP (R02372). Catalysed by uridine kinase: UCK1, UCK2, UCKL1, 116965195.
  CTP <=> CDP. CTP + H2O <=> CDP + Orthophosphate (R00569, EC 3.6.1.5). Catalysed by apyrase: 104358206, ENTPD1, 104363868, ENTPD3, 116964210.
  CDP <=> CMP. ATP + CMP <=> ADP + CDP (R00512, EC 2.7.4.14). Catalysed by UMP-CMP kinase: CMPK1; UMP-CMP kinase 2, mitochondrial: CMPK2.
  CDP <=> CMP. CDP + H2O <=> CMP + Orthophosphate (R00514, EC 3.6.1.5). Catalysed by apyrase: 104358206, ENTPD1, 104363868, ENTPD3, 116964210.
  UTP <=> UDP. UTP + H2O <=> UDP + Orthophosphate (R00159, EC 3.6.1.5). Catalysed by apyrase: 104358206, ENTPD1, 104363868, ENTPD3, 116964210.
  dUDP <=> dUMP. ATP + dUMP <=> ADP + dUDP (R02098, EC 2.7.4.9). Catalysed by dTMP kinase: DTYMK.
  dUMP <=> dCMP. dCMP + H2O <=> dUMP + Ammonia (R01663, EC 3.5.4.12). Catalysed by dCMP deaminase: DCTD (104363124).
  L-Lysine + Biotin <=> Biocytin. Biocytin + H2O <=> Biotin + L-Lysine (R01077, EC 3.5.1.12). Catalysed by biotinidase: BTD (104359643).
  D-Proline <=> 1-Pyrroline-2-carboxylate. D-Proline + Oxygen <=> 1-Pyrroline-2-carboxylate + Hydrogen peroxide (R02894, EC 1.4.3.3). Catalysed by D-amino-acid oxidase: DAO.
  Cadaverine <=> 5-Aminopentanal. Cadaverine + H2O + Oxygen <=> 5-Aminopentanal + Ammonia + Hydrogen peroxide (R06740, EC 1.4.3.21). Catalysed by primary-amine oxidase: 104356972, 116959951.
